One subsystem of Vibrio natriegens (jmcamza/biotech-strains-gems), a genome-scale metabolic model of Vibrio natriegens: 9 reactions and 11 genes.
The model file names no subsystems; reactions are grouped by the subsystem or pathway that their identifiers have in BiGG, VMH, KEGG or MetaCyc, so a group may be only a fragment of its pathway.

1. 4 hydroxybenzoate NADPHoxygen oxidoreductase  3 hydroxylating, EC 1.14.13.33
   4-Hydroxybenzoate + H+ + Nicotinamide adenine dinucleotide phosphate - reduced + O2 → H2O + Nicotinamide adenine dinucleotide phosphate + 3,4-Dihydroxybenzoate  (cytosol)
   Genes: WP_065303408.1

2. Benzoate 1,2-dioxygenase, EC 1.14.12.10
   H+ + Nicotinamide adenine dinucleotide - reduced + O2 + Benzoate → Nicotinamide adenine dinucleotide + Cis-1,2-Dihydroxycyclohexa-3,5-diene-1-carboxylate  (cytosol)
   Genes: (WP_014233848.1 and WP_065300942.1) or (WP_014233848.1 and WP_065300942.1 and WP_065303382.1)

3. 1,2-dihydrodihydroxybenzoate dehydrogenase, EC 1.3.1.25
   Nicotinamide adenine dinucleotide + Cis-1,2-Dihydroxycyclohexa-3,5-diene-1-carboxylate → CO2 + Nicotinamide adenine dinucleotide - reduced + Catechol  (cytosol)
   Genes: WP_065300943.1

4. Catechol 1,2-dioxygenase;, EC 1.13.11.1
   O2 + Catechol → 2 H+ + Cis,cis-Muconate  (cytosol)
   Genes: WP_065303381.1

5. Muconate cycloisomerase, EC 5.5.1.1
   H+ + Cis,cis-Muconate ⇌ Mucolactone  (cytosol)
   Genes: WP_065300937.1

6. Mucolactone isomerase, EC 5.3.3.4
   Mucolactone ⇌ 5-Oxo-4,5-dihydrofuran-2-acetate  (cytosol)
   Genes: WP_014233845.1

7. 3-oxoadipate enol-lactone hydrolase, EC 3.1.1.24
   H2O + 5-Oxo-4,5-dihydrofuran-2-acetate → H+ + 3-Oxoadipate  (cytosol)
   Genes: WP_014231330.1 or WP_065303377.1

8. 3-oxoadipate CoA-transferase, EC 2.8.3.6
   Succinyl-CoA + 3-Oxoadipate → 3-Oxoadipyl-CoA + Succinate  (cytosol)

9. Dehydroshikimate dehydratase, EC 4.2.1.118
   3-Dehydroshikimate → H2O + 3,4-Dihydroxybenzoate  (cytosol)
   Genes: WP_020334238.1

Genes: WP_065303408.1, WP_014233848.1, WP_065300942.1, WP_065303382.1, WP_065300943.1, WP_065303381.1, WP_020334238.1, WP_065300937.1, WP_014233845.1, WP_014231330.1, WP_065303377.1

Subsystem: Aromatic Compounds Degradation, B Ketoadipate pathway